Organism: Saccharomyces cerevisiae S288C
Source: YMDB

## Reactions of these enzymes among the pathway's metabolites
1. PA(12:0/15:0) + Hydrogen Ion + Cytidine triphosphate => Pyrophosphate + CDP-DG(12:0/15:0); enzyme: Phosphatidate cytidylyltransferase (CDS1), Phosphatidate cytidylyltransferase, mitochondrial (TAM41)
2. CDP-DG(12:0/15:0) + Glycerol 3-phosphate => PGP(16:0/16:0) + Hydrogen Ion + Cytidine monophosphate; enzyme: CDP-diacylglycerol--glycerol-3-phosphate 3-phosphatidyltransferase (PGS1)
3. PGP(16:0/16:0) + water => phosphate + PG(16:0/16:0); enzyme: Phosphatidylglycerophosphatase GEP4, mitochondrial (GEP4)
4. PG(16:0/16:0) + CDP-DG(18:1(11Z)/23:1(11Z)) => Cytidine monophosphate + Hydrogen Ion + CL(12:0/15:0/18:1(11Z)/23:1(11Z)); enzyme: Cardiolipin synthase (CRD1)
5. CL(12:0/15:0/18:1(11Z)/23:1(11Z)) => 1-MLCL(0:0/16:0/16:0/16:0); enzyme: Cld1p (N1P9W4)
6. 2-MLCL(16:0/16:0/16:0/0:0) => CL(12:0/15:0/18:1(11Z)/23:1(11Z)); enzyme: Taz1p (N1NWI7)

## Proteins
Probable 1-acyl-sn-glycerol-3-phosphate acyltransferase (SLC1, YDL052C, P33333); Glycerol-3-phosphate O-acyltransferase 1 (GPT1, YBL011W, P32784); Glycerol-3-phosphate O-acyltransferase 2 (GPT2, YKR067W, P36148); Lysophospholipid acyltransferase (ALE1, YOR175C, Q08548); CDP-diacylglycerol--glycerol-3-phosphate 3-phosphatidyltransferase (PGS1, YCL004W, P25578); Phosphatidate cytidylyltransferase (CDS1, YBR029C, P38221); Cardiolipin synthase (CRD1, YDL142C, Q07560); Lipase 5 (TGL5, YOR081C, Q12043); Lipase 4 (TGL4, YKR089C, P36165); Phosphatidylglycerophosphatase GEP4, mitochondrial (GEP4, YHR100C, P38812); Taz1p (N1NWI7); Cld1p (N1P9W4); Mitochondrial distribution and morphology protein 35 (MDM35, YKL053C-A, O60200); Mitochondrial distribution and morphology protein 10 (MDM10, YAL010C, P18409); Maintenance of mitochondrial morphology protein 1 (MMM1, YLL006W, P41800); Mitochondrial distribution and morphology protein 34 (MDM34, YGL219C, P53083); Phosphatidate cytidylyltransferase, mitochondrial (TAM41, YGR046W, P53230); Protein UPS1, mitochondrial (UPS1, YLR193C, Q05776); Lysophosphatidic acid:oleoyl-CoA acyltransferase 1 (LOA1, YPR139C, Q06508); Mitochondrial distribution and morphology protein 12 (MDM12, YOL009C, Q92328)

## Metabolites
Coenzyme A; Glycerol 3-phosphate; Pyrophosphate; LPA(16:0/0:0); Cytidine triphosphate; Palmityl-CoA; Dihydroxyacetone phosphate; Cytidine monophosphate; NADPH; NADP; hexadec-2-enoyl-CoA; palmitoyl-CoA; hydron; water; phosphate; PA(16:0/16:1(9Z)); CL(12:0/15:0/18:1(11Z)/23:1(11Z)); 1-MLCL(0:0/16:0/16:0/16:0); 2-MLCL(16:0/16:0/16:0/0:0); CDP-DG(12:0/15:0); CDP-DG(18:1(11Z)/23:1(11Z)); PA(12:0/15:0); PGP(16:0/16:0); PG(16:0/16:0); Glycerone phosphate

Pathway: Cardiolipin Biosynthesis CL(12:0/15:0/18:1(11Z)/23:1(11Z)) (PW006895)